One subsystem of Path2Models BMID000000140896, a genome-scale metabolic model of Streptococcus pneumoniae serotype A19 (strain TCH8431): 1 reaction and 1 gene.
The model assigns no subsystems; reactions are grouped by the KEGG pathway of their KEGG reaction, so a group may be only a fragment of its pathway. Arrows are two-way because the pipeline did not curate directions.

1. S-Adenosyl-L-methionine:caffeoyl-CoA 3-O-methyltransferase, EC 2.1.1.104
   H(+) + S-adenosyl-L-homocysteine + feruloyl-CoA ⇌ S-adenosyl-L-methionine + caffeoyl-CoA  (intracellular)
   Genes: MetaCyc_GH2H_1544_MONOMER

Subsystem: Flavonoid biosynthesis